A KEGG organism pathway
Organism: Athene noctua (little owl) (Eukaryotes > Animals > Birds > Strigiformes)
Derived from the reference map by orthology, which does not show that the pathway is active here.
Only part of this genome's gene assignments is listed here. (part 2 of 2)

[Further reactions]
  Links Triacylglycerol and 1,2-Diacyl-sn-glycerol. Triacylglycerol + H2O <=> 1,2-Diacyl-sn-glycerol + Fatty acid (R02250, EC 3.1.1.3). Catalysed by bile salt-stimulated lipase: CEL (141968748); patatin-like phospholipase domain-containing protein 2: PNPLA2 (141966259); endothelial lipase: LIPG (141973215).
  1,2-Diacyl-sn-glycerol <=> Phosphatidate. Phosphatidate + H2O <=> 1,2-Diacyl-sn-glycerol + Orthophosphate (R02239, EC 3.1.3.4). Catalysed by phospholipid phosphatase: PLPP3 (141960533), PLPP2 (141970874), PLPP1 (141973941); phosphatidate phosphatase LPIN: LPIN1 (141955930), LPIN2 (141957518), LPIN3 (141966860); diacylglycerol diphosphate phosphatase / phosphatidate phosphatase: PLPP4 (141961178).
  Phosphatidylserine <=> Phosphatidylethanolamine. Phosphatidylserine <=> Phosphatidylethanolamine + CO2 (R02055, EC 4.1.1.65). Catalysed by phosphatidylserine decarboxylase: PISD (141967218).
  Phosphatidylethanolamine <=> Phosphatidate. Phosphatidylethanolamine + H2O <=> Ethanolamine + Phosphatidate (R02051, EC 3.1.4.4). Catalysed by phospholipase D1/2: PLD1 (141962938); phospholipase D3/4: PLD4 (141961949), PLD3 (141974058).
  Phosphatidylcholine <=> Phosphatidate. Phosphatidylcholine + H2O <=> Phosphatidate + Choline (R01310, EC 3.1.4.4). Catalysed by phospholipase D1/2: PLD1; phospholipase D3/4: PLD4, PLD3.
  Phosphatidate <=> 1-Acyl-sn-glycerol 3-phosphate. Phosphatidate + CoA <=> 1-Acyl-sn-glycerol 3-phosphate + Acyl-CoA (R02241, EC 2.3.1.51). Catalysed by lysocardiolipin and lysophospholipid acyltransferase: LCLAT1 (141956539); lysophosphatidic acid acyltransferase / lysophosphatidylinositol acyltransferase: AGPAT4 (141956267), AGPAT3 (141960004); lysophosphatidiate acyltransferase: AGPAT5 (141955972).
  1,2-Diacyl-sn-glycerol <=> Phosphatidate. ATP + 1,2-Diacyl-sn-glycerol <=> ADP + Phosphatidate (R02240, EC 2.7.1.107). Catalysed by diacylglycerol kinase (ATP): DGKB (141957072), DGKI (141958949), DGKZ (141962019), 141963093, DGKD (141963419), 141964465, DGKE (141967681), DGKH (141973108), DGKQ (141973297).
  Links Triacylglycerol and 1,2-Diacyl-sn-glycerol. Triacylglycerol + CoA <=> 1,2-Diacyl-sn-glycerol + Acyl-CoA (R02251, EC 2.3.1.20). Catalysed by diacylglycerol O-acyltransferase 2: 141964470, DGAT2 (141966288).
  Phosphatidylcholine <=> (9Z,12Z,15Z)-Octadecatrienoic acid. Phosphatidylcholine + H2O <=> 1-Acyl-sn-glycero-3-phosphocholine + (9Z,12Z,15Z)-Octadecatrienoic acid (R07859, EC 3.1.1.4). Catalysed by secretory phospholipase A2: PLA2G12A (141960274), PLA2G10 (141966722), PLA2G1B (141967529), PLA2G3 (141967602), PLA2G12B (141969070), 141969246, 141969361, 141969402, 141971013; phospholipase B1, membrane-associated: PLB1 (141956428); calcium-independent phospholipase A2: PLA2G6 (141959083).
  Phosphatidylethanolamine <=> 1,2-Diacyl-sn-glycerol. Phosphatidylethanolamine + H2O <=> 1,2-Diacyl-sn-glycerol + Ethanolamine phosphate (R02052, EC 3.1.4.62). Catalysed by sphingomyelin synthase / ceramide phosphoethanolamine synthase / phosphatidylethanolamine phospholipase C: SGMS2 (141960284), SGMS1 (141969022); ceramide phosphoethanolamine synthase / phosphatidylethanolamine phospholipase C: SAMD8 (141960913).
  Phosphatidylethanolamine <=> 1,2-Diacyl-sn-glycerol. CDP-ethanolamine + 1,2-Diacyl-sn-glycerol <=> CMP + Phosphatidylethanolamine (R02057, EC 2.7.8.1). Catalysed by choline/ethanolamine phosphotransferase: CEPT1 (141969472).
  Phosphatidylserine <=> Phosphatidylethanolamine. Phosphatidylethanolamine + L-Serine <=> Phosphatidylserine + Ethanolamine (R07376, EC 2.7.8.29). Catalysed by phosphatidylserine synthase 2: PTDSS2 (141965798).
  ADP <=> ATP. ATP + NDP <=> ADP + Nucleoside triphosphate (R00331, EC 2.7.4.6). Catalysed by nucleoside-diphosphate kinase: NME7 (141956891), NME6 (141959497), NME4 (141966654), NME3 (141966655), 141967736, 141967737.
  L-Ornithine <=> L-Glutamate 5-semialdehyde. L-Ornithine + 2-Oxoglutarate <=> L-Glutamate 5-semialdehyde + L-Glutamate (R00667, EC 2.6.1.13). Catalysed by ornithine--oxo-acid transaminase: OAT (141961199).
  L-Glutamate 5-semialdehyde <=> L-Glutamyl 5-phosphate. L-Glutamate 5-semialdehyde + Orthophosphate + NADP+ <=> L-Glutamyl 5-phosphate + NADPH + H+ (R03313, EC 1.2.1.41). Catalysed by delta-1-pyrroline-5-carboxylate synthetase: ALDH18A1.
  L-Ornithine <=> Putrescine. L-Ornithine <=> Putrescine + CO2 (R00670, EC 4.1.1.17). Catalysed by ornithine decarboxylase: ODC1 (141955938).
  N-Methylputrescine <=> 1-Methylpyrrolinium. N-Methylputrescine + Oxygen + H+ <=> 1-Methylpyrrolinium + Hydrogen peroxide + Ammonia (R04027, EC 1.4.3.21). Catalysed by primary-amine oxidase: AOC2, AOC3.
  sn-Glycerol 3-phosphate <=> Glycerone phosphate. sn-Glycerol 3-phosphate + NAD+ <=> Glycerone phosphate + NADH + H+ (R00842, EC 1.1.1.8). Catalysed by glycerol-3-phosphate dehydrogenase (NAD+): GPD1L (141958076), 141962299, GPD1 (141971836).
  sn-Glycerol 3-phosphate <=> Glycerone phosphate. sn-Glycerol 3-phosphate + FAD <=> Glycerone phosphate + FADH2 (R00848, EC 1.1.5.3). Catalysed by glycerol-3-phosphate dehydrogenase: GPD2 (141962713).
  sn-Glycerol 3-phosphate <=> 1-Acyl-sn-glycerol 3-phosphate. sn-Glycerol 3-phosphate + Acyl-CoA <=> 1-Acyl-sn-glycerol 3-phosphate + CoA (R00851, EC 2.3.1.15). Catalysed by glycerol-3-phosphate O-acyltransferase 1/2: GPAM (141961133).
  3,4-Dihydroxy-5-polyprenylbenzoate <=> 3-Methoxy-4-hydroxy-5-polyprenylbenzoate. 3,4-Dihydroxy-5-polyprenylbenzoate + S-Adenosyl-L-methionine <=> 3-Methoxy-4-hydroxy-5-polyprenylbenzoate + S-Adenosyl-L-homocysteine (R08771, EC 2.1.1.114). Catalysed by polyprenyldihydroxybenzoate methyltransferase / 3-demethylubiquinol 3-O-methyltransferase: COQ3 (141968438).
  3-Methoxy-4-hydroxy-5-polyprenylbenzoate <=> 2-Polyprenyl-6-methoxyphenol. 3-Methoxy-4-hydroxy-5-polyprenylbenzoate <=> 2-Polyprenyl-6-methoxyphenol + CO2 (R08772, EC 4.1.1.130). Catalysed by 4-hydroxy-3-methoxy-5-polyprenylbenzoate decarboxylase: COQ4 (141968574).
  2-Polyprenyl-3-methyl-5-hydroxy-6-methoxy-1,4-benzoquinone <=> Ubiquinone. 2-Polyprenyl-3-methyl-5-hydroxy-6-methoxy-1,4-benzoquinone + S-Adenosyl-L-methionine <=> Ubiquinone + S-Adenosyl-L-homocysteine (R08781, EC 2.1.1.64). Catalysed by polyprenyldihydroxybenzoate methyltransferase / 3-demethylubiquinol 3-O-methyltransferase: COQ3.
  2-Polyprenyl-3-methyl-6-methoxy-1,4-benzoquinone <=> 2-Polyprenyl-3-methyl-5-hydroxy-6-methoxy-1,4-benzoquinone. 2-Polyprenyl-3-methyl-6-methoxy-1,4-benzoquinone + NADH + Oxygen <=> 2-Polyprenyl-3-methyl-5-hydroxy-6-methoxy-1,4-benzoquinone + NAD+ + H2O (R13408, EC 1.14.13.253). Catalysed by 3-demethoxyubiquinone 3-hydroxylase (NADH): COQ7 (141966453).
  D-Fructose 6-phosphate <=> D-Fructose 1,6-bisphosphate. ATP + D-Fructose 6-phosphate <=> ADP + D-Fructose 1,6-bisphosphate (R00756, EC 2.7.1.11). Catalysed by 6-phosphofructokinase 1: PFKP (141957847), PFKL (141963028), PFKM (141971867).
  D-Fructose 1,6-bisphosphate <=> Glycerone phosphate + D-Glyceraldehyde 3-phosphate (R01068, EC 4.1.2.13). Catalysed by fructose-bisphosphate aldolase, class I: ALDOC (141968358), ALDOA (141972895), ALDOB (141973431).
  D-Glyceraldehyde 3-phosphate <=> Glycerone phosphate (R01015, EC 5.3.1.1). Catalysed by triosephosphate isomerase (TIM): TPI1 (141970703).
  D-Glyceraldehyde 3-phosphate <=> 3-Phospho-D-glyceroyl phosphate. D-Glyceraldehyde 3-phosphate + Orthophosphate + NAD+ <=> 3-Phospho-D-glyceroyl phosphate + NADH + H+ (R01061, EC 1.2.1.12). Catalysed by glyceraldehyde 3-phosphate dehydrogenase (phosphorylating): GAPDH (141956211).
  D-Glyceraldehyde 3-phosphate + D-Fructose 6-phosphate <=> D-Erythrose 4-phosphate + D-Xylulose 5-phosphate. D-Fructose 6-phosphate + D-Glyceraldehyde 3-phosphate <=> D-Erythrose 4-phosphate + D-Xylulose 5-phosphate (R01067, EC 2.2.1.1). Catalysed by transketolase: TKT (141964030).
  D-Glyceraldehyde 3-phosphate + Sedoheptulose 7-phosphate <=> D-Xylulose 5-phosphate + D-Ribose 5-phosphate. Sedoheptulose 7-phosphate + D-Glyceraldehyde 3-phosphate <=> D-Ribose 5-phosphate + D-Xylulose 5-phosphate (R01641, EC 2.2.1.1). Catalysed by transketolase: TKT.
  D-Ribose 5-phosphate <=> 5-Phospho-alpha-D-ribose 1-diphosphate. ATP + D-Ribose 5-phosphate <=> AMP + 5-Phospho-alpha-D-ribose 1-diphosphate (R01049, EC 2.7.6.1). Catalysed by ribose-phosphate pyrophosphokinase: PRPS1 (141964445), PRPS2 (141972138).
  D-Ribose 5-phosphate <=> D-Ribulose 5-phosphate (R01056, EC 5.3.1.6). Catalysed by ribose 5-phosphate isomerase A: RPIA (141959555).
  D-Glyceraldehyde 3-phosphate + Sedoheptulose 7-phosphate <=> D-Erythrose 4-phosphate + D-Fructose 6-phosphate. Sedoheptulose 7-phosphate + D-Glyceraldehyde 3-phosphate <=> D-Erythrose 4-phosphate + D-Fructose 6-phosphate (R08575, EC 2.2.1.2). Catalysed by transaldolase: TALDO1 (141966018).
  L-2-Aminoadipate <=> 2-Oxoadipate. L-2-Aminoadipate + 2-Oxoglutarate <=> 2-Oxoadipate + L-Glutamate (R01939, EC 2.6.1.39). Catalysed by kynurenine/2-aminoadipate aminotransferase: AADAT (141959792).
  2-Oxoadipate <=> Glutaryl-CoA. 2-Oxoadipate + CoA + NAD+ <=> Glutaryl-CoA + CO2 + NADH + H+ (R01933, EC 1.2.1.-). Catalysed by dihydrolipoyl dehydrogenase: DLD; 2-oxoglutarate dehydrogenase E2 component (dihydrolipoamide succinyltransferase): DLST; 2-oxoadipate dehydrogenase E1 component: DHTKD1 (141958738).
  Glutaryl-CoA <=> Crotonoyl-CoA. Glutaryl-CoA + Electron-transferring flavoprotein <=> Crotonoyl-CoA + Reduced electron-transferring flavoprotein + CO2 (R02488, EC 1.3.8.6). Catalysed by glutaryl-CoA dehydrogenase: GCDH (141972109).
  L-2-Aminoadipate 6-semialdehyde <=> N6-(L-1,3-Dicarboxypropyl)-L-lysine. N6-(L-1,3-Dicarboxypropyl)-L-lysine + NAD+ + H2O <=> L-Glutamate + L-2-Aminoadipate 6-semialdehyde + NADH + H+ (R02313, EC 1.5.1.9). Catalysed by alpha-aminoadipic semialdehyde synthase: AASS (141959324).
  N6-(L-1,3-Dicarboxypropyl)-L-lysine <=> L-Lysine. N6-(L-1,3-Dicarboxypropyl)-L-lysine + NADP+ + H2O <=> L-Lysine + 2-Oxoglutarate + NADPH + H+ (R00716, EC 1.5.1.8). Catalysed by alpha-aminoadipic semialdehyde synthase: AASS.
  L-2-Aminoadipate <=> L-2-Aminoadipate 6-semialdehyde. L-2-Aminoadipate 6-semialdehyde + NAD+ + H2O <=> L-2-Aminoadipate + NADH + H+ (R03102, EC 1.2.1.31). Catalysed by aldehyde dehydrogenase family 7 member A1: ALDH7A1.
  L-2-Aminoadipate <=> L-2-Aminoadipate 6-semialdehyde. L-2-Aminoadipate 6-semialdehyde + NADP+ + H2O <=> L-2-Aminoadipate + NADPH + H+ (R03103, EC 1.2.1.31). Catalysed by aldehyde dehydrogenase family 7 member A1: ALDH7A1.
  Cephalosporin C <=> (7R)-7-(5-Carboxy-5-oxopentanoyl)aminocephalosporinate. Cephalosporin C + H2O + Oxygen <=> (7R)-7-(5-Carboxy-5-oxopentanoyl)aminocephalosporinate + Ammonia + Hydrogen peroxide (R07400, EC 1.4.3.3). Catalysed by D-amino-acid oxidase: DAO (141967365).
  S-Adenosyl-L-methionine <=> S-Adenosylmethioninamine. S-Adenosyl-L-methionine + H+ <=> S-Adenosylmethioninamine + CO2 (R00178, EC 4.1.1.50). Catalysed by S-adenosylmethionine decarboxylase: AMD1 (141956113).
  L-Arginine <=> Urea + L-Ornithine. L-Arginine + H2O <=> L-Ornithine + Urea (R00551, EC 3.5.3.1). Catalysed by arginase: ARG2 (141962105).
  L-Arginine <=> L-Citrulline. 2 L-Arginine + 4 Oxygen + 3 NADPH + 3 H+ <=> 2 Nitric oxide + 2 L-Citrulline + 3 NADP+ + 4 H2O (R00557, EC 1.14.13.39). Catalysed by nitric-oxide synthase, brain: NOS1 (141967217); nitric-oxide synthase, inducible: NOS2 (141968410); nitric-oxide synthase, endothelial: NOS3 (141958162).
  L-Arginine <=> Agmatine. L-Arginine <=> Agmatine + CO2 (R00566, EC 4.1.1.19). Catalysed by arginine decarboxylase: AZIN2 (141969920).
  Propanoyl-CoA <=> (S)-Methylmalonyl-CoA. ATP + Propanoyl-CoA + HCO3- <=> ADP + Orthophosphate + (S)-Methylmalonyl-CoA (R01859, EC 6.4.1.3). Catalysed by propionyl-CoA carboxylase alpha subunit: PCCA (141962599); propionyl-CoA carboxylase beta subunit: PCCB (141963017).
  Isocitrate <=> 2-Oxoglutarate. Isocitrate + NAD+ <=> 2-Oxoglutarate + CO2 + NADH + H+ (R00709, EC 1.1.1.41). Catalysed by isocitrate dehydrogenase (NAD+): IDH3B (141959864), IDH3A (141965328).
  Isocitrate <=> Oxalosuccinate. Isocitrate + NADP+ <=> Oxalosuccinate + NADPH + H+ (R01899, EC 1.1.1.42). Catalysed by isocitrate dehydrogenase: IDH1 (141962682), IDH2 (141965320).
  Oxalosuccinate <=> 2-Oxoglutarate. Oxalosuccinate <=> 2-Oxoglutarate + CO2 (R00268, EC 1.1.1.42). Catalysed by isocitrate dehydrogenase: IDH1, IDH2.
  (S)-Malate <=> Fumarate. (S)-Malate <=> Fumarate + H2O (R01082, EC 4.2.1.2). Catalysed by fumarate hydratase, class II: FH (141957615).
  D-Glucose 1-phosphate <=> alpha-D-Glucose 6-phosphate (R00959, EC 5.4.2.2). Catalysed by phosphoglucomutase: PGM1 (141960516); phosphoglucomutase / phosphopentomutase: PGM2 (141960050).
  beta-D-Glucose 6-phosphate <=> D-Glucono-1,5-lactone 6-phosphate. beta-D-Glucose 6-phosphate + NADP+ <=> D-Glucono-1,5-lactone 6-phosphate + NADPH + H+ (R02736, EC 1.1.1.363, 1.1.1.49). Catalysed by hexose-6-phosphate dehydrogenase: H6PD (141969326).
  D-Glucono-1,5-lactone 6-phosphate <=> 6-Phospho-D-gluconate. D-Glucono-1,5-lactone 6-phosphate + H2O <=> 6-Phospho-D-gluconate (R02035, EC 3.1.1.31). Catalysed by hexose-6-phosphate dehydrogenase: H6PD.
  6-Phospho-D-gluconate <=> D-Ribulose 5-phosphate. 6-Phospho-D-gluconate + NADP+ <=> D-Ribulose 5-phosphate + CO2 + NADPH + H+ (R01528, EC 1.1.1.44). Catalysed by 6-phosphogluconate dehydrogenase: PGD (141969374).
  6-Phospho-D-gluconate <=> D-Ribulose 5-phosphate. 6-Phospho-D-gluconate + NAD+ <=> D-Ribulose 5-phosphate + CO2 + NADH + H+ (R10221, EC 1.1.1.343). Catalysed by 6-phosphogluconate dehydrogenase: PGD.
  D-Glucose 1-phosphate <=> D-Glucose 6-phosphate (R08639, EC 5.4.2.2). Catalysed by phosphoglucomutase: PGM1.
  D-Glucose 6-phosphate <=> D-Glucose. ATP + D-Glucose <=> ADP + D-Glucose 6-phosphate (R00299, EC 2.7.1.2). Catalysed by glucokinase: GCK (141971220).
  D-Gluconic acid <=> 6-Phospho-D-gluconate. ATP + D-Gluconic acid <=> ADP + 6-Phospho-D-gluconate (R01737, EC 2.7.1.12). Catalysed by gluconokinase: IDNK (141973342).
  D-Glucose 6-phosphate <=> D-Glucose. D-Glucose 6-phosphate + H2O <=> D-Glucose + Orthophosphate (R00303, EC 3.1.3.9). Catalysed by glucose-6-phosphatase: G6PC2 (141962582), G6PC1 (141970285).
  D-Glucose 6-phosphate <=> 1D-myo-Inositol 3-phosphate (R07324, EC 5.5.1.4). Catalysed by myo-inositol-1-phosphate synthase: ISYNA1 (141971060).
  1D-myo-Inositol 3-phosphate <=> myo-Inositol. 1D-myo-Inositol 3-phosphate + H2O <=> myo-Inositol + Orthophosphate (R01187, EC 3.1.3.25). Catalysed by myo-inositol-1(or 4)-monophosphatase: IMPA1 (141956827), IMPA2 (141957550).
  Starch <=> D-Glucose 1-phosphate. Starch + Orthophosphate <=> Amylose + D-Glucose 1-phosphate (R02111, EC 2.4.1.1). Catalysed by glycogen phosphorylase: PYGB (141957937), PYGL (141961736); glycogen debranching enzyme: AGL (141960710).
  Succinate <=> Succinyl-CoA. GTP + Succinate + CoA <=> GDP + Orthophosphate + Succinyl-CoA (R00432, EC 6.2.1.4). Catalysed by succinyl-CoA synthetase alpha subunit: SUCLG1 (141959914); succinyl-CoA synthetase beta subunit: SUCLA2 (141963549), SUCLG2 (141964310).
  Succinate <=> Succinyl-CoA. ITP + Succinate + CoA <=> IDP + Orthophosphate + Succinyl-CoA (R00727, EC 6.2.1.4). Catalysed by succinyl-CoA synthetase alpha subunit: SUCLG1; succinyl-CoA synthetase beta subunit: SUCLA2, SUCLG2.
  Succinate <=> Fumarate. Quinone + Succinate <=> Hydroquinone + Fumarate (R02164, EC 1.3.5.1). Catalysed by succinate dehydrogenase (ubiquinone) cytochrome b560 subunit: SDHC (141971598); succinate dehydrogenase (ubiquinone) membrane anchor subunit: SDHD (141970655).
  L-Threonine <=> 2-Oxobutanoate. L-Threonine <=> 2-Oxobutanoate + Ammonia (R00996, EC 4.3.1.19). Catalysed by threonine dehydratase: 141960894.
  Aminofructose 6-phosphate <=> Iminoerythrose 4-phosphate. Aminofructose 6-phosphate + D-Ribose 5-phosphate <=> Iminoerythrose 4-phosphate + Sedoheptulose 7-phosphate (R06590, EC 2.2.1.1). Catalysed by transketolase: TKT.
  Cadaverine <=> 5-Aminopentanal. Cadaverine + H2O + Oxygen <=> 5-Aminopentanal + Ammonia + Hydrogen peroxide (R06740, EC 1.4.3.21). Catalysed by primary-amine oxidase: AOC2, AOC3.
  AMP <=> ADP. ADP + H2O <=> AMP + Orthophosphate (R00122, EC 3.6.1.5). Catalysed by apyrase: ENTPD3, ENTPD1, 141968564, 141968565.
  AMP <=> ADP. ATP + AMP <=> 2 ADP (R00127, EC 2.7.4.3). Catalysed by adenylate kinase: AK6 (141973362).
  IMP <=> 1-(5'-Phosphoribosyl)-5-formamido-4-imidazolecarboxamide. IMP + H2O <=> 1-(5'-Phosphoribosyl)-5-formamido-4-imidazolecarboxamide (R01127, EC 3.5.4.10). Catalysed by phosphoribosylaminoimidazolecarboxamide formyltransferase / IMP cyclohydrolase: ATIC (141962354).
  Xanthosine 5'-phosphate <=> Xanthine. Xanthosine 5'-phosphate + Diphosphate <=> Xanthine + 5-Phospho-alpha-D-ribose 1-diphosphate (R02142, EC 2.4.2.8). Catalysed by hypoxanthine phosphoribosyltransferase: 141963745, HPRT1 (141964434).
  Xanthosine 5'-phosphate <=> Xanthosine. Xanthosine 5'-phosphate + H2O <=> Xanthosine + Orthophosphate (R02719, EC 3.1.3.5). Catalysed by 5'-nucleotidase: NT5C1B (141955920), NT5C2 (141961096), 141965854, NT5M (141966599), NT5C (141967672), NT5C1A (141969996), 141971208; 5'-nucleotidase: NT5E (141968294).
  AMP <=> ADP. Nucleoside triphosphate + AMP <=> NDP + ADP (R00333, EC 2.7.4.10). Catalysed by nucleoside-triphosphate--adenylate kinase: AK3 (141973369).
  L-Asparagine <=> L-Aspartate. L-Asparagine + H2O <=> L-Aspartate + Ammonia (R00485, EC 3.5.1.1). Catalysed by L-asparaginase / beta-aspartyl-peptidase: ASRGL1 (141956009).
  L-Asparagine <=> L-Aspartate. ATP + L-Aspartate + L-Glutamine + H2O <=> AMP + Diphosphate + L-Asparagine + L-Glutamate (R00578, EC 6.3.5.4). Catalysed by asparagine synthase (glutamine-hydrolysing): ASNS (141957974).
  N-Acetylornithine <=> L-Ornithine. N-Acetylornithine + H2O <=> Acetate + L-Ornithine (R00669, EC 3.5.1.14). Catalysed by aminoacylase: ACY1 (141964226).
  (S)-Lactate <=> Pyruvate. (S)-Lactate + NAD+ <=> Pyruvate + NADH + H+ (R00703, EC 1.1.1.27). Catalysed by L-lactate dehydrogenase: LDHB (141959027), 141965849.
  Ethanol <=> Acetaldehyde. Ethanol + NADP+ <=> Acetaldehyde + NADPH + H+ (R00746, EC 1.1.1.2). Catalysed by alcohol dehydrogenase (NADP+): AKR1A1 (141960597).
  Ethanol <=> Acetaldehyde. Ethanol + NAD+ <=> Acetaldehyde + NADH + H+ (R00754, EC 1.1.1.1). Catalysed by S-(hydroxymethyl)glutathione dehydrogenase / alcohol dehydrogenase: 141960305.
  5-Phosphoribosylamine <=> 5-Phospho-alpha-D-ribose 1-diphosphate. 5-Phosphoribosylamine + Diphosphate + L-Glutamate <=> L-Glutamine + 5-Phospho-alpha-D-ribose 1-diphosphate + H2O (R01072, EC 2.4.2.14). Catalysed by amidophosphoribosyltransferase: PPAT (141960111).
  L-Leucine <=> 4-Methyl-2-oxopentanoate. L-Leucine + 2-Oxoglutarate <=> 4-Methyl-2-oxopentanoate + L-Glutamate (R01090, EC 2.6.1.42). Catalysed by branched-chain amino acid aminotransferase: BCAT1.
  Butanoyl-CoA <=> Crotonoyl-CoA. Butanoyl-CoA + FAD <=> FADH2 + Crotonoyl-CoA (R01175, EC 1.3.3.6, 1.3.8.1, 1.3.8.7). Catalysed by acyl-CoA oxidase: ACOX3, ACOX1; butyryl-CoA dehydrogenase: ACADS (141967464); acyl-CoA dehydrogenase: ACADM (141960481); short-chain 2-methylacyl-CoA dehydrogenase: ACADSB (141961194).
  alpha-D-Glucose <=> beta-D-Glucose (R01602, EC 5.1.3.3). Catalysed by aldose 1-epimerase: GALM (141970604).
  beta-D-Glucose <=> beta-D-Glucose 6-phosphate. ATP + beta-D-Glucose <=> ADP + beta-D-Glucose 6-phosphate (R01600, EC 2.7.1.2). Catalysed by glucokinase: GCK.
  beta-D-Glucose <=> beta-D-Glucose 6-phosphate. beta-D-Glucose + ADP <=> beta-D-Glucose 6-phosphate + AMP (R09086, EC 2.7.1.147). Catalysed by ADP-dependent glucokinase: ADPGK (141965704).
  alpha-D-Glucose <=> alpha-D-Glucose 6-phosphate. ATP + alpha-D-Glucose <=> ADP + alpha-D-Glucose 6-phosphate (R01786, EC 2.7.1.2). Catalysed by glucokinase: GCK.
  (S)-3-Hydroxybutanoyl-CoA <=> Acetoacetyl-CoA. (S)-3-Hydroxybutanoyl-CoA + NAD+ <=> Acetoacetyl-CoA + NADH + H+ (R01975, EC 1.1.1.35). Catalysed by 3-hydroxyacyl-CoA dehydrogenase: HADH (141960282); enoyl-CoA hydratase / 3-hydroxyacyl-CoA dehydrogenase / 3,2-trans-enoyl-CoA isomerase: EHHADH (141963356).
  2-Hexaprenyl-3-methyl-5-hydroxy-6-methoxy-1,4-benzoquinone <=> Ubiquinone-6. 2-Hexaprenyl-3-methyl-5-hydroxy-6-methoxy-1,4-benzoquinone + S-Adenosyl-L-methionine <=> Ubiquinone-6 + S-Adenosyl-L-homocysteine (R02175, EC 2.1.1.64). Catalysed by polyprenyldihydroxybenzoate methyltransferase / 3-demethylubiquinol 3-O-methyltransferase: COQ3.
  Bilirubin <=> Bilirubin beta-diglucuronide. 2 UDP-glucuronate + Bilirubin <=> 2 UDP + Bilirubin beta-diglucuronide (R02389, EC 2.4.1.17). Catalysed by glucuronosyltransferase: 141959719.
  Bilirubin beta-diglucuronide <=> D-Urobilinogen. Bilirubin beta-diglucuronide + 2 H2O + 3 Reduced acceptor <=> D-Urobilinogen + 2 D-Glucuronate + 3 Acceptor (R04979, EC 3.2.1.31). Catalysed by beta-glucuronidase: GUSB (141968333).
  Bilirubin <=> Biliverdin. Bilirubin + NAD+ <=> Biliverdin + NADH + H+ (R02391, EC 1.3.1.24). Catalysed by biliverdin reductase: BLVRA (141957178).
  Bilirubin <=> Biliverdin. Bilirubin + NADP+ <=> Biliverdin + NADPH + H+ (R02393, EC 1.3.1.24). Catalysed by biliverdin reductase: BLVRA.
  Long-chain acyl-CoA <=> Long-chain fatty acid. Long-chain acyl-CoA + H2O <=> Long-chain fatty acid + CoA (R09450, EC 3.1.2.2). Catalysed by acyl-coenzyme A thioesterase 7: ACOT7 (141969156).
  (S)-3-Hydroxybutanoyl-CoA <=> Crotonoyl-CoA. (S)-3-Hydroxybutanoyl-CoA <=> Crotonoyl-CoA + H2O (R03026, EC 4.2.1.17). Catalysed by enoyl-CoA hydratase: ECHS1 (141968976); enoyl-CoA hydratase / 3-hydroxyacyl-CoA dehydrogenase / 3,2-trans-enoyl-CoA isomerase: EHHADH; enoyl-CoA hydratase / long-chain 3-hydroxyacyl-CoA dehydrogenase: HADHA (141955637).
  (S)-2-Methylbutanoyl-CoA <=> 2-Methylbut-2-enoyl-CoA. (S)-2-Methylbutanoyl-CoA + Acceptor <=> 2-Methylbut-2-enoyl-CoA + Reduced acceptor (R03172, EC 1.3.8.1, 1.3.8.5, 1.3.8.7). Catalysed by butyryl-CoA dehydrogenase: ACADS; acyl-CoA dehydrogenase: ACADM; short-chain 2-methylacyl-CoA dehydrogenase: ACADSB.
  Links (S)-2-Methylbutanoyl-CoA and CoA. (S)-2-Methylbutanoyl-CoA + Enzyme N6-(dihydrolipoyl)lysine <=> CoA + [Dihydrolipoyllysine-residue (2-methylpropanoyl)transferase] S-(2-methylbutanoyl)dihydrolipoyllysine (R03174, EC 2.3.1.168). Catalysed by 2-oxoisovalerate dehydrogenase E2 component (dihydrolipoyl transacylase): DBT (141960719).
  Lathosterol <=> 5alpha-Cholest-8-en-3beta-ol (R03353, EC 5.3.3.5). Catalysed by cholestenol Delta-isomerase: EBP.
  5-Phosphoribosylamine <=> 5'-Phosphoribosylglycinamide. ATP + 5-Phosphoribosylamine + Glycine <=> ADP + Orthophosphate + 5'-Phosphoribosylglycinamide (R04144, EC 6.3.4.13). Catalysed by phosphoribosylamine--glycine ligase / phosphoribosylglycinamide formyltransferase / phosphoribosylformylglycinamidine cyclo-ligase: GART (141959326), 141971577.
  5'-Phosphoribosylglycinamide <=> 5'-Phosphoribosyl-N-formylglycinamide. 10-Formyltetrahydrofolate + 5'-Phosphoribosylglycinamide <=> Tetrahydrofolate + 5'-Phosphoribosyl-N-formylglycinamide (R04325, EC 2.1.2.2). Catalysed by phosphoribosylamine--glycine ligase / phosphoribosylglycinamide formyltransferase / phosphoribosylformylglycinamidine cyclo-ligase: GART, 141971577.
  2-(Formamido)-N1-(5'-phosphoribosyl)acetamidine <=> Aminoimidazole ribotide. ATP + 2-(Formamido)-N1-(5'-phosphoribosyl)acetamidine <=> ADP + Orthophosphate + Aminoimidazole ribotide (R04208, EC 6.3.3.1). Catalysed by phosphoribosylamine--glycine ligase / phosphoribosylglycinamide formyltransferase / phosphoribosylformylglycinamidine cyclo-ligase: GART, 141971577.
  1-(5'-Phosphoribosyl)-5-amino-4-(N-succinocarboxamide)-imidazole <=> 1-(5'-Phosphoribosyl)-5-amino-4-imidazolecarboxamide. 1-(5'-Phosphoribosyl)-5-amino-4-(N-succinocarboxamide)-imidazole <=> Fumarate + 1-(5'-Phosphoribosyl)-5-amino-4-imidazolecarboxamide (R04559, EC 4.3.2.2). Catalysed by adenylosuccinate lyase: ADSL (141959110).
  1-(5'-Phosphoribosyl)-5-amino-4-imidazolecarboxamide <=> 1-(5'-Phosphoribosyl)-5-formamido-4-imidazolecarboxamide. 10-Formyltetrahydrofolate + 1-(5'-Phosphoribosyl)-5-amino-4-imidazolecarboxamide <=> Tetrahydrofolate + 1-(5'-Phosphoribosyl)-5-formamido-4-imidazolecarboxamide (R04560, EC 2.1.2.3). Catalysed by phosphoribosylaminoimidazolecarboxamide formyltransferase / IMP cyclohydrolase: ATIC.
  (2S,3S)-3-Hydroxy-2-methylbutanoyl-CoA <=> 2-Methylacetoacetyl-CoA. (2S,3S)-3-Hydroxy-2-methylbutanoyl-CoA + NAD+ <=> 2-Methylacetoacetyl-CoA + NADH + H+ (R04203, EC 1.1.1.35). Catalysed by 3-hydroxyacyl-CoA dehydrogenase: HADH; enoyl-CoA hydratase / 3-hydroxyacyl-CoA dehydrogenase / 3,2-trans-enoyl-CoA isomerase: EHHADH.
  (2S,3S)-3-Hydroxy-2-methylbutanoyl-CoA <=> 2-Methylbut-2-enoyl-CoA. (2S,3S)-3-Hydroxy-2-methylbutanoyl-CoA <=> 2-Methylbut-2-enoyl-CoA + H2O (R04204, EC 4.2.1.17). Catalysed by enoyl-CoA hydratase: ECHS1; enoyl-CoA hydratase / 3-hydroxyacyl-CoA dehydrogenase / 3,2-trans-enoyl-CoA isomerase: EHHADH; enoyl-CoA hydratase / long-chain 3-hydroxyacyl-CoA dehydrogenase: HADHA.
  Lathosterol <=> 7-Dehydrocholesterol. Lathosterol + 2 Ferrocytochrome b5 + Oxygen + 2 H+ <=> 7-Dehydrocholesterol + 2 Ferricytochrome b5 + 2 H2O (R07215, EC 1.14.19.20). Catalysed by Delta7-sterol 5-desaturase: SC5D.
  1,7-Dimethylxanthine <=> 1,7-Dimethyluric acid. 1,7-Dimethylxanthine + Oxygen + H2O <=> 1,7-Dimethyluric acid + Hydrogen peroxide (R07977, EC 1.17.3.2). Catalysed by xanthine dehydrogenase/oxidase: XDH (141956535).
  alpha-D-Glucose <=> alpha-D-Glucose 6-phosphate. alpha-D-Glucose + ADP <=> alpha-D-Glucose 6-phosphate + AMP (R09085, EC 2.7.1.147). Catalysed by ADP-dependent glucokinase: ADPGK.
  Very-long-chain (3R)-3-hydroxyacyl-CoA <=> Very-long-chain 3-oxoacyl-CoA. Very-long-chain (3R)-3-hydroxyacyl-CoA + NADP+ <=> Very-long-chain 3-oxoacyl-CoA + NADPH + H+ (R10826, EC 1.1.1.330). Catalysed by 17beta-estradiol 17-dehydrogenase / very-long-chain 3-oxoacyl-CoA reductase: HSD17B12 (141961982).
  Very-long-chain (3R)-3-hydroxyacyl-CoA <=> Very-long-chain trans-2,3-dehydroacyl-CoA. Very-long-chain (3R)-3-hydroxyacyl-CoA <=> Very-long-chain trans-2,3-dehydroacyl-CoA + H2O (R10827, EC 4.2.1.134). Catalysed by very-long-chain (3R)-3-hydroxyacyl-CoA dehydratase: HACD1 (141957918), HACD2 (141962319), HACD3 (141965542), HACD4 (141973847).
  UDP-glucose <=> D-Glucose 1-phosphate. UDP-glucose + H2O <=> UMP + D-Glucose 1-phosphate (R00287, EC 3.6.1.9). Catalysed by ectonucleotide pyrophosphatase/phosphodiesterase family member 1/3: ENPP1 (141956170), ENPP3 (141956171).
  UDP-glucose <=> D-Glucose 1-phosphate. UTP + D-Glucose 1-phosphate <=> Diphosphate + UDP-glucose (R00289, EC 2.7.7.9). Catalysed by UTP--glucose-1-phosphate uridylyltransferase: UGP2 (141969118).
  Sucrose <=> D-Fructose. Sucrose + H2O <=> D-Fructose + D-Glucose (R00801, EC 3.2.1.20). Catalysed by lysosomal alpha-glucosidase: 141966306, GAA (141967658); neutral alpha-glucosidase C: GANC (141962056).
  (S)-3-Methyl-2-oxopentanoic acid + Enzyme N6-(lipoyl)lysine <=> [Dihydrolipoyllysine-residue (2-methylpropanoyl)transferase] S-(2-methylbutanoyl)dihydrolipoyllysine + CO2 (R04225, EC 1.2.4.4). Catalysed by 2-oxoisovalerate dehydrogenase E1 component subunit alpha: BCKDHA (141972741).
  Episterol + 2 Ferrocytochrome b5 + Oxygen + 2 H+ <=> 5,7,24(28)-Ergostatrienol + 2 Ferricytochrome b5 + 2 H2O (R07505). Catalysed by Delta7-sterol 5-desaturase: SC5D.
  Enzyme N6-(dihydrolipoyl)lysine + NAD+ <=> Enzyme N6-(lipoyl)lysine + NADH + H+ (R07618, EC 1.8.1.4). Catalysed by dihydrolipoyl dehydrogenase: DLD.

[Other genes on the map]
  BPNT2 (141957442): Golgi-resident PAP phosphatase [K15759; EC 3.1.3.7]

The pathway described above: Biosynthesis of secondary metabolites - Athene noctua (little owl)
KEGG pathway anoc01110

[Modules complete in this genome]
  C10-C20 isoprenoid biosynthesis, non-plant eukaryotes (M00367)
  Heme biosynthesis, animals and fungi, glycine => heme (M00868)
